Pentose and glucuronate interconversions in Peptoniphilus timonensis JC401
Subsystem of 1095770.3 (emmamglass/ProbioticsAndWomensHealth), a genome-scale metabolic model of Peptoniphilus timonensis JC401. It holds 3 reactions and 2 genes.
The model file names no subsystems; reactions are grouped by the subsystem or pathway that their identifiers have in BiGG, VMH, KEGG or MetaCyc, so a group may be only a fragment of its pathway.
The model names genes by KEGG entries, such as phar:NCTC13077_00186. These are probably homologs, not this organism's own genes.

reaction | equation | compartment | EC | gene rule | PMID
2,5-dioxopentanoate:NADP+ 5-oxidoreductase | 2,5-Dioxopentanoate + H2O + NADP <=> 2-Oxoglutarate + NADPH + 2 H+ | cytosol | 1.2.1.26, 1.2.1.3 | phar:NCTC13077_00186 | -
D-Altronate:NAD+ 3-oxidoreductase | D-Altronate + NAD <=> D-Tagaturonate + NADH + H+ | cytosol | 1.1.1.58 | sbu:SpiBuddy_3010 | -
UTP:alpha-D-glucose-1-phosphate uridylyltransferase | UTP + Glucose-1-phosphate <=> PPi + UDP-glucose | cytosol | 2.7.7.9 | - | -